# Cardiolipin Biosynthesis CL(8:0/19:0/19:0/23:0) (SMP0245226)

Organism: Homo sapiens
Category: Metabolite Pathway / Metabolic

## Description
Cardiolipin (CL) is an important component of the inner mitochondrial membrane where it constitutes about 20% of the total lipid composition. It is essential for the optimal function of numerous enzymes that are involved in mitochondrial energy metabolism (Wikipedia). Cardiolipin biosynthesis occurs mainly in the mitochondria, but there also exists an alternative synthesis route for CDP-diacylglycerol that takes place in the endoplasmic reticulum. This second route may supplement this pathway. All membrane-localized enzymes are coloured dark green in the image. First, dihydroxyacetone phosphate (or glycerone phosphate) from glycolysis is used by the cytosolic enzyme glycerol-3-phosphate dehydrogenase [NAD(+)] to synthesize sn-glycerol 3-phosphate. Second, the mitochondrial outer membrane enzyme glycerol-3-phosphate acyltransferase esterifies an acyl-group to the sn-1 position of sn-glycerol 3-phosphate to form 1-acyl-sn-glycerol 3-phosphate (lysophosphatidic acid or LPA). Third, the enzyme 1-acyl-sn-glycerol-3-phosphate acyltransferase converts LPA into phosphatidic acid (PA or 1,2-diacyl-sn-glycerol 3-phosphate) by esterifying an acyl-group to the sn-2 position of the glycerol backbone. PA is then transferred to the inner mitochondrial membrane to continue cardiolipin synthesis. Fourth, magnesium-dependent phosphatidate cytidylyltransferase catalyzes the conversion of PA into CDP-diacylglycerol. Fifth, CDP-diacylglycerol--glycerol-3-phosphate 3-phosphatidyltransferase synthesizes phosphatidylglycerophosphate (PGP). Sixth, phosphatidylglycerophosphatase and protein-tyrosine phosphatase dephosphorylates PGP to form phosphatidylglycerol (PG). Last, cardiolipin synthase catalyzes the synthesis of cardiolipin by transferring a phosphatidyl group from a second CDP-diacylglycerol to PG. It requires a divalent metal cation cofactor.

## Reactions among these elements
1. Dihydroxyacetone phosphate + NADH => Glycerol 3-phosphate + NAD; catalyst: Glycerol-3-phosphate dehydrogenase [NAD(+)], cytoplasmic (GPD1)
2. Octanoyl-CoA + Glycerol 3-phosphate => Coenzyme A + LysoPA(8:0/0:0); catalyst: Glycerol-3-phosphate acyltransferase (GPAM)
3. LysoPA(8:0/0:0) + Nonadecanoyl-CoA => Coenzyme A + PA(8:0/19:0); catalyst: 1-Acyl-sn-glycerol-3-phosphate acyltransferase epsilon

## Proteins
Glycerol-3-phosphate dehydrogenase [NAD(+)], cytoplasmic (GPD1, P21695); 1-Acyl-sn-glycerol-3-phosphate acyltransferase epsilon (AGPAT5, Q9NUQ2); Phosphatidate cytidylyltransferase 2 (CDS2, O95674); CDP-diacylglycerol--glycerol-3-phosphate 3-phosphatidyltransferase, mitochondrial (PGS1, Q32NB8); Phosphatidylglycerophosphatase and protein-tyrosine phosphatase 1 (PTPMT1, Q8WUK0); Cardiolipin synthase (CRLS1, Q9UJA2); Glycerol-3-phosphate acyltransferase

## Genes in the diagram
GPAM

## Metabolites
Coenzyme A; Cytidine monophosphate; Cytidine triphosphate; Dihydroxyacetone phosphate; Glycerol 3-phosphate; Hydrogen Ion; LysoPA(8:0/0:0); NAD; NADH; Nonadecanoyl-CoA; Octanoyl-CoA; PA(8:0/19:0); PG(16:0/16:0); Phosphate; Pyrophosphate; Water

## References
PMID 16678169, PMID 21173190, PMID 22409430, PMID 18238778, PMID 16460752, PMID 24549054, PMID 7772607, PMID 14702039, PMID 17974005